# Cardiolipin Biosynthesis CL(8:0/13:0/i-15:0/i-20:0) (SMP0669223)

Organism: Rattus norvegicus
Category: Metabolite Pathway / Metabolic
Propagated by homology from SMP0227807

## Summary
Cardiolipin (CL) is an important component of the inner mitochondrial membrane where it constitutes about 20% of the total lipid composition. It is essential for the optimal function of numerous enzymes that are involved in mitochondrial energy metabolism (Wikipedia). Cardiolipin biosynthesis occurs mainly in the mitochondria, but there also exists an alternative synthesis route for CDP-diacylglycerol that takes place in the endoplasmic reticulum. This second route may supplement this pathway. All membrane-localized enzymes are coloured dark green in the image. First, dihydroxyacetone phosphate (or glycerone phosphate) from glycolysis is used by the cytosolic enzyme glycerol-3-phosphate dehydrogenase [NAD(+)] to synthesize sn-glycerol 3-phosphate. Second, the mitochondrial outer membrane enzyme glycerol-3-phosphate acyltransferase esterifies an acyl-group to the sn-1 position of sn-glycerol 3-phosphate to form 1-acyl-sn-glycerol 3-phosphate (lysophosphatidic acid or LPA). Third, the enzyme 1-acyl-sn-glycerol-3-phosphate acyltransferase converts LPA into phosphatidic acid (PA or 1,2-diacyl-sn-glycerol 3-phosphate) by esterifying an acyl-group to the sn-2 position of the glycerol backbone. PA is then transferred to the inner mitochondrial membrane to continue cardiolipin synthesis. Fourth, magnesium-dependent phosphatidate cytidylyltransferase catalyzes the conversion of PA into CDP-diacylglycerol. Fifth, CDP-diacylglycerol--glycerol-3-phosphate 3-phosphatidyltransferase synthesizes phosphatidylglycerophosphate (PGP). Sixth, phosphatidylglycerophosphatase and protein-tyrosine phosphatase dephosphorylates PGP to form phosphatidylglycerol (PG). Last, cardiolipin synthase catalyzes the synthesis of cardiolipin by transferring a phosphatidyl group from a second CDP-diacylglycerol to PG. It requires a divalent metal cation cofactor.

## References
PMID 15057822, PMID 22673903, PMID 15489334, PMID 15632090